83554.74 (emmamglass/PATHGENN): genome-scale metabolic model of Chlamydia psittaci
File 83554.74.sbml in the GitHub repository emmamglass/PATHGENN.

The model has 601 reactions, 670 metabolites and 273 genes. Metabolites by compartment: cytosol 631, extracellular 39.
The model file names no subsystems; reactions are grouped by the subsystem or pathway that their identifiers have in BiGG, VMH, KEGG or MetaCyc, so a group may be only a fragment of its pathway.

Subsystems (reactions, genes):
- Reactions with no subsystem: 73, 37
- Purine metabolism: 54, 30
- Exchange and demand reactions: 43, 0
- Fatty acid biosynthesis: 39, 10
- Transport: 36, 0
- Pyrimidine metabolism: 35, 22
- Glycolysis / Gluconeogenesis: 19, 16
- Porphyrin and chlorophyll metabolism: 16, 14
- Phenylalanine, tyrosine and tryptophan biosynthesis: 12, 10
- Lipopolysaccharide biosynthesis: 11, 10
- Ubiquinone and other terpenoid-quinone biosynthesis: 11, 10
- One carbon pool by folate: 11, 5
- Folate biosynthesis: 10, 5
- Terpenoid backbone biosynthesis: 10, 9
- Arginine and proline metabolism: 9, 6
- Riboflavin metabolism: 9, 7
- Cysteine and methionine metabolism: 9, 5
- Pentose phosphate pathway: 9, 9
- Lysine biosynthesis: 8, 8
- Glycine, serine and threonine metabolism: 8, 8
- Nicotinate and nicotinamide metabolism: 7, 5
- Citrate cycle (TCA cycle): 7, 10
- Amino sugar and nucleotide sugar metabolism: 7, 6
- Glycerophospholipid metabolism: 6, 9
- Fructose and mannose metabolism: 6, 7
- Thiamine metabolism: 6, 4
- Valine, leucine and isoleucine degradation: 6, 3
- Pantothenate and CoA biosynthesis: 6, 4
- Fatty acid elongation: 6, 1
- Peptidoglycan biosynthesis: 5, 4
- Chlorocyclohexane and chlorobenzene degradation: 5, 2
- Alanine, aspartate and glutamate metabolism: 5, 2
- Biotin metabolism: 5, 4
- Aminobenzoate degradation: 4, 3
- Phenylalanine metabolism: 4, 6
- Galactose metabolism: 4, 1
- Monoterpenoid biosynthesis: 3, 1
- Methane metabolism: 3, 3
- Glycerolipid metabolism: 3, 2
- Lipoic acid metabolism: 3, 3
- Drug metabolism - other enzymes: 3, 4
- Selenocompound metabolism: 3, 6
- Sulfur metabolism: 3, 2
- Chloroalkane and chloroalkene degradation: 3, 1
- Toluene degradation: 3, 1
- Carbon fixation in photosynthetic organisms: 2, 2
- Phenylpropanoid biosynthesis: 2, 1
- Glutathione metabolism: 2, 2
- Pyruvate metabolism: 2, 3
- Aminoacyl-tRNA biosynthesis: 2, 3
- molybdenum cofactor biosynthesis: 2, 3
- Starch and sucrose metabolism: 2, 3
- Tryptophan metabolism: 2, 2
- Sphingolipid metabolism: 2, 2
- D-Glutamine and D-glutamate metabolism: 2, 2
- Valine, leucine and isoleucine biosynthesis: 2, 1
- Benzoate degradation: 2, 1
- Vitamin B6 metabolism: 2, 1
- Limonene and pinene degradation: 1, 1
- C5-Branched dibasic acid metabolism: 1, 2
- Glyoxylate and dicarboxylate metabolism: 1, 2
- Biosynthesis of unsaturated fatty acids: 1, 2
- Steroid degradation: 1, 1
- superpathway of (Kdo)2-lipid A biosynthesis: 1, 1
- pyruvate fermentation to acetate and lactate I: 1, 4
- Styrene degradation: 1, 1
- Steroid hormone biosynthesis: 1, 1
- glycerol degradation V: 1, 1
- superpathway of cytosolic glycolysis (plants), pyruvate dehydrogenase and TCA cycle: 1, 4
- Kdo transfer to lipid IVA III (Chlamydia): 1, 1
- Fatty Acid Degradation: 1, 1
- Biosynthesis of ansamycins: 1, 1
- cyanate degradation: 1, 1
- 2-deoxy-D-ribose degradation I: 1, 0
- Pentose and glucuronate interconversions: 1, 0
- mixed acid fermentation: 1, 0
- 2'-deoxy-alpha-D-ribose 1-phosphate degradation: 1, 0
- Tyrosine metabolism: 1, 0
- anaerobic aromatic compound degradation (Thauera aromatica): 1, 0
- formaldehyde assimilation I (serine pathway): 1, 0
- Nitrogen metabolism: 1, 0
- superpathway of L-aspartate and L-asparagine biosynthesis: 1, 0
- iron reduction and absorption: 1, 0
- superpathway of bacteriochlorophyll a biosynthesis: 1, 0
- C4 photosynthetic carbon assimilation cycle, NAD-ME type: 1, 0

Biomass reaction Biomass Reaction: 0.4 Protein biosynthesis + 0.15 RNA transcription + 0.05 DNA replication + 0.05 Lipid + 0.2 Cofactor Pool + 20 H2O + 20 ATP => Biomass + 20 ADP + 20 Phosphate